Glycolysis / Gluconeogenesis in Bifidobacterium catenulatum subsp. kashiwanohense
Subsystem of 630129.0 (lanl/friendlyNets), a genome-scale metabolic model of Bifidobacterium catenulatum subsp. kashiwanohense. It holds 11 reactions and 15 genes.
The model file names no subsystems; reactions are grouped by the subsystem or pathway that their identifiers have in BiGG, VMH, KEGG or MetaCyc, so a group may be only a fragment of its pathway.

reaction | equation | compartment | EC | gene rule | PMID
rxn00781_c0: D-Glyceraldehyde-3-phosphate:NAD+ oxidoreductase(phosphorylating) | NAD + Phosphate + Glyceraldehyde3-phosphate <=> 1,3-Bisphospho-D-glycerate + NADH + H+ | cytosol | 1.2.1.12, 1.2.1.59 | WP_003834362.1 | -
rxn01100_c0: ATP:3-phospho-D-glycerate 1-phosphotransferase | ATP + 3-Phosphoglycerate <=> ADP + 1,3-Bisphospho-D-glycerate | cytosol | 2.7.2.3 | WP_152026561.1 | -
rxn02380_c0: beta-D-Glucose 6-phosphate ketol-isomerase | beta-D-Glucose 6-phosphate <=> D-fructose-6-phosphate | cytosol | 5.3.1.9 | WP_065439446.1 | -
rxn00499_c0: (S)-Lactate:NAD+ oxidoreductase | NAD + L-Lactate <=> NADH + Pyruvate + H+ | cytosol | 1.1.1.27 | WP_154303328.1 or WP_154304056.1 | -
rxn00148_c0: ATP:pyruvate 2-O-phosphotransferase | ATP + Pyruvate => ADP + Phosphoenolpyruvate + H+ | cytosol | 2.7.1.40 | WP_033501733.1 | -
rxn00459_c0: 2-phospho-D-glycerate hydro-lyase (phosphoenolpyruvate-forming) | 2-Phospho-D-glycerate <=> H2O + Phosphoenolpyruvate | cytosol | 4.2.1.11 | WP_003835282.1 | -
rxn00011_c0: pyruvate:thiamin diphosphate acetaldehydetransferase (decarboxylating) | Pyruvate + TPP + H+ => 2-Hydroxyethyl-ThPP + CO2 | cytosol | 1.2.4.1, 2.2.1.6, 4.1.1.1 | WP_033500736.1 and WP_154303463.1 | -
rxn00747_c0: D-glyceraldehyde-3-phosphate aldose-ketose-isomerase | Glyceraldehyde3-phosphate <=> Glycerone-phosphate | cytosol | 5.3.1.1 | WP_033501851.1 | -
rxn01106_c0: 2-Phospho-D-glycerate 2,3-phosphomutase | 2-Phospho-D-glycerate <=> 3-Phosphoglycerate | cytosol | 5.4.2.1, 5.4.2.11, 5.4.2.12 | WP_003835576.1 | -
rxn00543_c0: Ethanol:NAD+ oxidoreductase | Ethanol + NAD <=> NADH + H+ + Acetaldehyde | cytosol | 1.1.1.1, 1.1.1.71 | WP_154303508.1 or WP_154303611.1 | -
rxn00704_c0: alpha-D-Glucose 1-phosphate 1,6-phosphomutase | Glucose-1-phosphate <=> D-glucose-6-phosphate | cytosol | 5.4.2.2, 5.4.2.5 | WP_154303780.1 or WP_154303515.1 | -